# Metabolic pathways - Clostridium pasteurianum BC1 (part 3 of 6)
KEGG pathway cpas01100
Organism: Clostridium pasteurianum BC1 (Prokaryotes > Bacteria > Clostridia > Clostridium)
Derived from the reference map by orthology, which does not show that the pathway is active here.

Riboflavin biosynthesis, plants and bacteria, GTP => riboflavin/FMN/FAD (module M00125, partly present):
(2) 2,5-Diamino-6-(5-phospho-D-ribosylamino)pyrimidin-4(3H)-one <=> 5-Amino-6-(5'-phosphoribosylamino)uracil. 2,5-Diamino-6-(5-phospho-D-ribosylamino)pyrimidin-4(3H)-one + H2O <=> 5-Amino-6-(5'-phosphoribosylamino)uracil + Ammonia (R03459, EC 3.5.4.26). Catalysed by diaminohydroxyphosphoribosylaminopyrimidine deaminase / 5-amino-6-(5-phosphoribosylamino)uracil reductase: Clopa_0221.
(3) 5-Amino-6-(5'-phosphoribosylamino)uracil <=> 5-Amino-6-(5'-phospho-D-ribitylamino)uracil. 5-Amino-6-(5'-phospho-D-ribitylamino)uracil + NADP+ <=> 5-Amino-6-(5'-phosphoribosylamino)uracil + NADPH + H+ (R03458, EC 1.1.1.193). Catalysed by diaminohydroxyphosphoribosylaminopyrimidine deaminase / 5-amino-6-(5-phosphoribosylamino)uracil reductase: Clopa_0221.
(4) 5-Amino-6-(5'-phospho-D-ribitylamino)uracil <=> 5-Amino-6-(1-D-ribitylamino)uracil. Reaction R07280. No gene is listed for this step.
(5) New starting compound: D-Ribulose 5-phosphate <=> L-3,4-Dihydroxybutan-2-one 4-phosphate. D-Ribulose 5-phosphate <=> L-3,4-Dihydroxybutan-2-one 4-phosphate + Formate (R07281, EC 4.1.99.12). Catalysed by 3,4-dihydroxy 2-butanone 4-phosphate synthase / GTP cyclohydrolase II: Clopa_0219.
(6) 5-Amino-6-(1-D-ribitylamino)uracil + L-3,4-Dihydroxybutan-2-one 4-phosphate <=> 6,7-Dimethyl-8-(D-ribityl)lumazine. 5-Amino-6-(1-D-ribitylamino)uracil + L-3,4-Dihydroxybutan-2-one 4-phosphate <=> 6,7-Dimethyl-8-(D-ribityl)lumazine + 2 H2O + Orthophosphate (R04457, EC 2.5.1.78). Catalysed by 6,7-dimethyl-8-ribityllumazine synthase: Clopa_0218.
(7) 6,7-Dimethyl-8-(D-ribityl)lumazine <=> Riboflavin. 2 6,7-Dimethyl-8-(D-ribityl)lumazine <=> Riboflavin + 5-Amino-6-(1-D-ribitylamino)uracil (R00066, EC 2.5.1.9). Catalysed by riboflavin synthase: Clopa_0220.
(8) Riboflavin <=> FMN. ATP + Riboflavin <=> ADP + FMN (R00549, EC 2.7.1.26). Catalysed by riboflavin kinase / FMN adenylyltransferase: Clopa_2596.
(9) FMN <=> FAD. ATP + FMN <=> Diphosphate + FAD (R00161, EC 2.7.7.2). Catalysed by riboflavin kinase / FMN adenylyltransferase: Clopa_2596.

Deoxyribonucleotide biosynthesis, ADP/GDP/CDP/UDP => dATP/dGTP/dCTP/dUTP (module M00053, partly present):
(1) ADP <=> dADP. dADP + Thioredoxin disulfide + H2O <=> Thioredoxin + ADP (R02017, EC 1.17.4.1). Catalysed by ribonucleoside-diphosphate reductase alpha chain: Clopa_3234.
(2) dADP <=> dATP. ATP + dADP <=> ADP + dATP (R01137, EC 2.7.4.6). Catalysed by nucleoside-diphosphate kinase: Clopa_3335.
(3) New starting compound: GDP <=> dGDP. dGDP + Thioredoxin disulfide + H2O <=> GDP + Thioredoxin (R02019, EC 1.17.4.1). Catalysed by ribonucleoside-diphosphate reductase alpha chain: Clopa_3234.
(4) dGDP <=> dGTP. ATP + dGDP <=> ADP + dGTP (R01857, EC 2.7.4.6). Catalysed by nucleoside-diphosphate kinase: Clopa_3335.
(5) New starting compound: CDP <=> dCDP. dCDP + Thioredoxin disulfide + H2O <=> Thioredoxin + CDP (R02024, EC 1.17.4.1). Catalysed by ribonucleoside-diphosphate reductase alpha chain: Clopa_3234.
(6) dCDP <=> dCTP. ATP + dCDP <=> ADP + dCTP (R02326, EC 2.7.4.6). Catalysed by nucleoside-diphosphate kinase: Clopa_3335.
(7) New starting compound: UDP <=> dUDP. dUDP + Thioredoxin disulfide + H2O <=> Thioredoxin + UDP (R02018, EC 1.17.4.1). Catalysed by ribonucleoside-diphosphate reductase alpha chain: Clopa_3234.
(8) dUDP <=> dUTP. ATP + dUDP <=> ADP + dUTP (R02331, EC 2.7.4.6). Catalysed by nucleoside-diphosphate kinase: Clopa_3335.

C5 isoprenoid biosynthesis, non-mevalonate pathway (module M00096, partly present):
(1) D-Glyceraldehyde 3-phosphate + Pyruvate <=> 1-Deoxy-D-xylulose 5-phosphate. Pyruvate + D-Glyceraldehyde 3-phosphate <=> 1-Deoxy-D-xylulose 5-phosphate + CO2 (R05636, EC 2.2.1.7). Catalysed by 1-deoxy-D-xylulose-5-phosphate synthase: Clopa_2827.
(2) 1-Deoxy-D-xylulose 5-phosphate <=> 2-C-Methyl-D-erythritol 4-phosphate. 2-C-Methyl-D-erythritol 4-phosphate + NADP+ <=> 1-Deoxy-D-xylulose 5-phosphate + NADPH + H+ (R05688, EC 1.1.1.267). Catalysed by 1-deoxy-D-xylulose-5-phosphate reductoisomerase: Clopa_2584.
(3) 2-C-Methyl-D-erythritol 4-phosphate <=> 4-(Cytidine 5'-diphospho)-2-C-methyl-D-erythritol. 2-C-Methyl-D-erythritol 4-phosphate + CTP <=> 4-(Cytidine 5'-diphospho)-2-C-methyl-D-erythritol + Diphosphate (R05633, EC 2.7.7.60). Catalysed by 2-C-methyl-D-erythritol 4-phosphate cytidylyltransferase: Clopa_4538.
(4) 4-(Cytidine 5'-diphospho)-2-C-methyl-D-erythritol <=> 2-Phospho-4-(cytidine 5'-diphospho)-2-C-methyl-D-erythritol. 4-(Cytidine 5'-diphospho)-2-C-methyl-D-erythritol + ATP <=> 2-Phospho-4-(cytidine 5'-diphospho)-2-C-methyl-D-erythritol + ADP (R05634, EC 2.7.1.148). Catalysed by 4-diphosphocytidyl-2-C-methyl-D-erythritol kinase: Clopa_0365.
(5) 2-Phospho-4-(cytidine 5'-diphospho)-2-C-methyl-D-erythritol <=> 2-C-Methyl-D-erythritol 2,4-cyclodiphosphate. 2-Phospho-4-(cytidine 5'-diphospho)-2-C-methyl-D-erythritol <=> 2-C-Methyl-D-erythritol 2,4-cyclodiphosphate + CMP (R05637, EC 4.6.1.12). Catalysed by 2-C-methyl-D-erythritol 2,4-cyclodiphosphate synthase: Clopa_0228.
(6) 2-C-Methyl-D-erythritol 2,4-cyclodiphosphate <=> 1-Hydroxy-2-methyl-2-butenyl 4-diphosphate. 2-C-Methyl-D-erythritol 2,4-cyclodiphosphate + 2 Reduced ferredoxin <=> 1-Hydroxy-2-methyl-2-butenyl 4-diphosphate + H2O + 2 Oxidized ferredoxin (R08689, EC 1.17.7.1). Catalysed by (E)-4-hydroxy-3-methylbut-2-enyl-diphosphate synthase: Clopa_2586. Alternatively: 1-Hydroxy-2-methyl-2-butenyl 4-diphosphate + H2O + Oxidized flavodoxin <=> 2-C-Methyl-D-erythritol 2,4-cyclodiphosphate + Reduced flavodoxin (R10859, EC 1.17.7.3). Catalysed by (E)-4-hydroxy-3-methylbut-2-enyl-diphosphate synthase: Clopa_2586.
(7) 1-Hydroxy-2-methyl-2-butenyl 4-diphosphate <=> Isopentenyl diphosphate. 1-Hydroxy-2-methyl-2-butenyl 4-diphosphate + 2 Reduced ferredoxin + 2 H+ <=> Isopentenyl diphosphate + 2 Oxidized ferredoxin + H2O (R05884, EC 1.17.7.4). Catalysed by 4-hydroxy-3-methylbut-2-en-1-yl diphosphate reductase: Clopa_2668.
(8) Isopentenyl diphosphate <=> Dimethylallyl diphosphate. Reaction R01123. No gene is listed for this step.

Reductive citrate cycle (Arnon-Buchanan cycle) (module M00173, partly present):
(1) Acetyl-CoA <=> Pyruvate. 2 Reduced ferredoxin + Acetyl-CoA + CO2 + 2 H+ <=> 2 Oxidized ferredoxin + Pyruvate + CoA (R01196, EC 1.2.7.1, 1.2.7.11). Catalysed by 2-oxoglutarate/2-oxoacid ferredoxin oxidoreductase subunit alpha: Clopa_3689; 2-oxoglutarate/2-oxoacid ferredoxin oxidoreductase subunit beta: Clopa_3688; pyruvate-ferredoxin/flavodoxin oxidoreductase: Clopa_2984, Clopa_2985. Alternatively: Pyruvate + CoA + Oxidized flavodoxin <=> Acetyl-CoA + CO2 + Reduced flavodoxin (R10866, EC 1.2.8.1). Catalysed by pyruvate-ferredoxin/flavodoxin oxidoreductase: Clopa_2984, Clopa_2985.
(2) Pyruvate <=> Phosphoenolpyruvate. ATP + Pyruvate + Orthophosphate <=> AMP + Phosphoenolpyruvate + Diphosphate (R00206, EC 2.7.9.1). Catalysed by pyruvate, orthophosphate dikinase: Clopa_2212.
(3) Phosphoenolpyruvate <=> Oxaloacetate. Reaction R00345. No gene is listed for this step.
  Alternative to steps 2-3: Pyruvate <=> Oxaloacetate. ATP + Pyruvate + HCO3- <=> ADP + Orthophosphate + Oxaloacetate (R00344, EC 6.4.1.1). Catalysed by pyruvate carboxylase: Clopa_4405.
(4) Oxaloacetate <=> (S)-Malate. Reaction R00342. No gene is listed for this step.
(5) (S)-Malate <=> Fumarate. (S)-Malate <=> Fumarate + H2O (R01082, EC 4.2.1.2). Catalysed by fumarate hydratase subunit alpha: Clopa_4472; fumarate hydratase subunit beta: Clopa_4471.
(6) Fumarate <=> Succinate. Reaction R02164 or R00402. No gene is listed for this step.
(7) Succinate <=> Succinyl-CoA. Reaction R00405. No gene is listed for this step.
(8) Succinyl-CoA <=> 2-Oxoglutarate. 2 Reduced ferredoxin + Succinyl-CoA + CO2 + 2 H+ <=> 2 Oxidized ferredoxin + 2-Oxoglutarate + CoA (R01197, EC 1.2.7.11, 1.2.7.3). Catalysed by 2-oxoglutarate/2-oxoacid ferredoxin oxidoreductase subunit alpha: Clopa_3689; 2-oxoglutarate/2-oxoacid ferredoxin oxidoreductase subunit beta: Clopa_3688; 2-oxoglutarate ferredoxin oxidoreductase subunit delta: Clopa_3690; 2-oxoglutarate ferredoxin oxidoreductase subunit gamma: Clopa_3687.
(9) 2-Oxoglutarate <=> Isocitrate. Reaction R00267. No gene is listed for this step.
(10) Isocitrate <=> cis-Aconitate. Reaction R01900 (Clopa_3428), as in step 2 of module M00010.
(11) cis-Aconitate <=> Citrate. Reaction R01325 (Clopa_3428), as in step 2 of module M00010.
(12) Citrate <=> (3S)-Citryl-CoA. Reaction R01322. No gene is listed for this step.
(13) (3S)-Citryl-CoA <=> Oxaloacetate + Acetyl-CoA. Reaction R00354. No gene is listed for this step.

Pimeloyl-ACP biosynthesis, BioC-BioH pathway, malonyl-ACP => pimeloyl-ACP (module M00572, partly present):
(1) Malonyl-[acyl-carrier protein] <=> Malonyl-[acp] methyl ester. S-Adenosyl-L-methionine + Malonyl-[acyl-carrier protein] <=> S-Adenosyl-L-homocysteine + Malonyl-[acp] methyl ester (R09543, EC 2.1.1.197). Catalysed by malonyl-CoA O-methyltransferase: Clopa_1508.
(2) Malonyl-[acp] methyl ester <=> 3-Ketoglutaryl-[acp] methyl ester. Malonyl-[acp] methyl ester + Malonyl-[acyl-carrier protein] <=> 3-Ketoglutaryl-[acp] methyl ester + CO2 + Acyl-carrier protein (R10115, EC 2.3.1.179). Catalysed by 3-oxoacyl-[acyl-carrier-protein] synthase II: Clopa_2116, Clopa_4809.
(3) 3-Ketoglutaryl-[acp] methyl ester <=> 3-Hydroxyglutaryl-[acp] methyl ester. 3-Ketoglutaryl-[acp] methyl ester + NADPH + H+ <=> 3-Hydroxyglutaryl-[acp] methyl ester + NADP+ (R10116, EC 1.1.1.100). Catalysed by 3-oxoacyl-[acyl-carrier protein] reductase: Clopa_0961, Clopa_1525, Clopa_1653, Clopa_4160, Clopa_4260, Clopa_4810.
(4) 3-Hydroxyglutaryl-[acp] methyl ester <=> Enoylglutaryl-[acp] methyl ester. 3-Hydroxyglutaryl-[acp] methyl ester <=> Enoylglutaryl-[acp] methyl ester + H2O (R10117, EC 4.2.1.59). Catalysed by 3-hydroxyacyl-[acyl-carrier-protein] dehydratase: Clopa_4807.
(5) Enoylglutaryl-[acp] methyl ester <=> Glutaryl-[acp] methyl ester. Reaction R10118. No gene is listed for this step.
(6) Glutaryl-[acp] methyl ester <=> 3-Ketopimeloyl-[acp] methyl ester. Glutaryl-[acp] methyl ester + Malonyl-[acyl-carrier protein] <=> 3-Ketopimeloyl-[acp] methyl ester + CO2 + Acyl-carrier protein (R10119, EC 2.3.1.179). Catalysed by 3-oxoacyl-[acyl-carrier-protein] synthase II: Clopa_2116, Clopa_4809.
(7) 3-Ketopimeloyl-[acp] methyl ester <=> 3-Hydroxypimeloyl-[acp] methyl ester. 3-Ketopimeloyl-[acp] methyl ester + NADPH + H+ <=> 3-Hydroxypimeloyl-[acp] methyl ester + NADP+ (R10120, EC 1.1.1.100). Catalysed by 3-oxoacyl-[acyl-carrier protein] reductase: Clopa_0961, Clopa_1525, Clopa_1653, Clopa_4160, Clopa_4260, Clopa_4810.
(8) 3-Hydroxypimeloyl-[acp] methyl ester <=> Enoylpimeloyl-[acp] methyl ester. 3-Hydroxypimeloyl-[acp] methyl ester <=> Enoylpimeloyl-[acp] methyl ester + H2O (R10121, EC 4.2.1.59). Catalysed by 3-hydroxyacyl-[acyl-carrier-protein] dehydratase: Clopa_4807.
(9) Enoylpimeloyl-[acp] methyl ester <=> Pimeloyl-[acyl-carrier protein] methyl ester. Reaction R10122. No gene is listed for this step.
(10) Pimeloyl-[acyl-carrier protein] methyl ester <=> Pimeloyl-[acyl-carrier protein]. Pimeloyl-[acyl-carrier protein] methyl ester + H2O <=> Pimeloyl-[acyl-carrier protein] + Methanol (R09725, EC 3.1.1.85). Catalysed by pimeloyl-[acyl-carrier protein] methyl ester esterase: Clopa_1509.

Thiamine biosynthesis, prokaryotes, AIR (+ DXP/tyrosine) => TMP/TPP (module M00127, partly present):
(1) Sulfur-carrier protein <=> Adenylyl-[sulfur-carrier protein]. Reaction R07459. No gene is listed for this step.
(2) Adenylyl-[sulfur-carrier protein] <=> Thiocarboxy-[sulfur-carrier protein]. [Enzyme]-S-sulfanylcysteine + Adenylyl-[sulfur-carrier protein] + Reduced acceptor <=> AMP + Thiocarboxy-[sulfur-carrier protein] + [Enzyme]-cysteine + Acceptor (R07461, EC 2.8.1.4). Catalysed by tRNA uracil 4-sulfurtransferase: Clopa_0207.
(3) New starting compound: L-Tyrosine <=> Iminoglycine. L-Tyrosine + S-Adenosyl-L-methionine + Reduced acceptor <=> Iminoglycine + 4-Cresol + 5'-Deoxyadenosine + L-Methionine + Acceptor (R10246, EC 4.1.99.19). Catalysed by 2-iminoacetate synthase: Clopa_1126, Clopa_4120.
(4) 1-Deoxy-D-xylulose 5-phosphate + Iminoglycine + Thiocarboxy-[sulfur-carrier protein] <=> 2-[(2R,5Z)-2-Carboxy-4-methylthiazol-5(2H)-ylidene]ethyl phosphate. 1-Deoxy-D-xylulose 5-phosphate + Iminoglycine + Thiocarboxy-[sulfur-carrier protein] <=> 2-[(2R,5Z)-2-Carboxy-4-methylthiazol-5(2H)-ylidene]ethyl phosphate + Sulfur-carrier protein + 2 H2O (R10247, EC 2.8.1.10). Catalysed by thiazole synthase: Clopa_4121.
(5) 2-[(2R,5Z)-2-Carboxy-4-methylthiazol-5(2H)-ylidene]ethyl phosphate <=> 2-(2-Carboxy-4-methylthiazol-5-yl)ethyl phosphate (R09977, EC 5.3.99.10). Catalysed by thiazole tautomerase (transcriptional regulator TenI): Clopa_4119.
(6) New starting compound: Aminoimidazole ribotide <=> 4-Amino-2-methyl-5-(phosphooxymethyl)pyrimidine. Aminoimidazole ribotide + S-Adenosyl-L-methionine <=> 4-Amino-2-methyl-5-(phosphooxymethyl)pyrimidine + 5'-Deoxyadenosine + L-Methionine + Formate + CO (R03472, EC 4.1.99.17). Catalysed by phosphomethylpyrimidine synthase: Clopa_4123.
(7) 4-Amino-2-methyl-5-(phosphooxymethyl)pyrimidine <=> 4-Amino-5-hydroxymethyl-2-methylpyrimidine diphosphate. Reaction R04509 (Clopa_0212), as in step 3 of module M00899.
(8) 4-Amino-5-hydroxymethyl-2-methylpyrimidine diphosphate + 2-(2-Carboxy-4-methylthiazol-5-yl)ethyl phosphate <=> Thiamin monophosphate. 4-Amino-5-hydroxymethyl-2-methylpyrimidine diphosphate + 2-(2-Carboxy-4-methylthiazol-5-yl)ethyl phosphate <=> Thiamin monophosphate + Diphosphate + CO2 (R10712, EC 2.5.1.3). Catalysed by thiamine-phosphate pyrophosphorylase: Clopa_0215.
(9) Thiamin monophosphate <=> Thiamin diphosphate. Reaction R00617. No gene is listed for this step.

Heme biosynthesis, plants and bacteria, glutamate => heme (module M00121, partly present):
(1) L-Glutamate <=> L-Glutamyl-tRNA(Glu). tRNA(Glu) + L-Glutamate + ATP <=> L-Glutamyl-tRNA(Glu) + Diphosphate + AMP (R05578, EC 6.1.1.17). Catalysed by glutamyl-tRNA synthetase: Clopa_3348.
(2) L-Glutamyl-tRNA(Glu) <=> (S)-4-Amino-5-oxopentanoate. L-Glutamyl-tRNA(Glu) + NADPH + H+ <=> (S)-4-Amino-5-oxopentanoate + tRNA(Glu) + NADP+ (R04109, EC 1.2.1.70). Catalysed by glutamyl-tRNA reductase: Clopa_4339.
(3) (S)-4-Amino-5-oxopentanoate <=> 5-Aminolevulinate. 5-Aminolevulinate <=> (S)-4-Amino-5-oxopentanoate (R02272, EC 5.4.3.8). Catalysed by glutamate-1-semialdehyde 2,1-aminomutase: Clopa_4336.
(4) 5-Aminolevulinate <=> Porphobilinogen. 2 5-Aminolevulinate <=> Porphobilinogen + 2 H2O (R00036, EC 4.2.1.24). Catalysed by porphobilinogen synthase: Clopa_1199.
(5) Porphobilinogen <=> Hydroxymethylbilane. 4 Porphobilinogen + H2O <=> Hydroxymethylbilane + 4 Ammonia (R00084, EC 2.5.1.61). Catalysed by hydroxymethylbilane synthase: Clopa_4338.
(6) Hydroxymethylbilane <=> Uroporphyrinogen III. Hydroxymethylbilane <=> Uroporphyrinogen III + H2O (R03165, EC 4.2.1.75). Catalysed by uroporphyrinogen III methyltransferase / synthase: Clopa_4337.
(7) Uroporphyrinogen III <=> Coproporphyrinogen III. Reaction R03197. No gene is listed for this step.
(8) Coproporphyrinogen III <=> Protoporphyrinogen IX. Reaction R03220 or R06895. No gene is listed for this step.
(9) Protoporphyrinogen IX <=> Protoporphyrin. Protoporphyrinogen IX + 3 Quinone <=> Protoporphyrin + 3 Hydroquinone (R09489, EC 1.3.5.3). Catalysed by menaquinone-dependent protoporphyrinogen oxidase: Clopa_0488.
(10) Protoporphyrin <=> Heme. Reaction R00310. No gene is listed for this step.

Cobalamin biosynthesis, aerobic, uroporphyrinogen III => precorrin 2 => cobyrinate a,c-diamide (module M00925, partly present):
(1) Uroporphyrinogen III <=> Precorrin 2. Reaction R03194 (Clopa_4337), as in step 1 of module M00924.
(2) Precorrin 2 <=> Precorrin 3A. S-Adenosyl-L-methionine + Precorrin 2 <=> S-Adenosyl-L-homocysteine + Precorrin 3A + H+ (R03948, EC 2.1.1.130). Catalysed by precorrin-2/cobalt-factor-2 C20-methyltransferase: Clopa_1217.
(3) Precorrin 3A <=> Precorrin 3B. Reaction R05217. No gene is listed for this step.
(4) Precorrin 3B <=> Precorrin 4. S-Adenosyl-L-methionine + Precorrin 3B <=> S-Adenosyl-L-homocysteine + Precorrin 4 (R05180, EC 2.1.1.131). Catalysed by precorrin-3B C17-methyltransferase / cobalt-factor III methyltransferase: Clopa_1220.
(5) Precorrin 4 <=> Precorrin 5. S-Adenosyl-L-methionine + Precorrin 4 <=> S-Adenosyl-L-homocysteine + Precorrin 5 (R05181, EC 2.1.1.133). Catalysed by precorrin-4/cobalt-precorrin-4 C11-methyltransferase: Clopa_1218.
(6) Precorrin 5 <=> Precorrin 6X. Reaction R05219. No gene is listed for this step.
(7) Precorrin 6X <=> Precorrin 6Y. Precorrin 6Y + NADP+ <=> Precorrin 6X + NADPH + H+ (R05150, EC 1.3.1.54). Catalysed by precorrin-6A/cobalt-precorrin-6A reductase: Clopa_1221.
(8) Precorrin 6Y <=> Precorrin 8X. Reaction R05149. No gene is listed for this step.
(9) Precorrin 8X <=> Hydrogenobyrinate (R05177, EC 5.4.99.61). Catalysed by precorrin-8X/cobalt-precorrin-8 methylmutase: Clopa_1212.
(10) Hydrogenobyrinate <=> Hydrogenobyrinate a,c diamide. Hydrogenobyrinate + 2 L-Glutamine + 2 ATP + 2 H2O <=> Hydrogenobyrinate a,c diamide + 2 Orthophosphate + 2 L-Glutamate + 2 ADP (R05224, EC 6.3.5.9). Catalysed by cobyrinic acid a,c-diamide synthase: Clopa_1210.
(11) Hydrogenobyrinate a,c diamide <=> Cob(II)yrinate a,c diamide. Reaction R05227. No gene is listed for this step.

PreQ1 biosynthesis, GTP => 7-Aminomethyl-7-deazaguanine (module M00988, partly present):
(1) GTP <=> Formamidopyrimidine nucleoside triphosphate. Reaction R00428 (Clopa_0287), as in step 1 of module M00126.
(2) Formamidopyrimidine nucleoside triphosphate <=> 2,5-Diaminopyrimidine nucleoside triphosphate. Reaction R05046 (Clopa_0287), as in step 2 of module M00126.
(3) 2,5-Diaminopyrimidine nucleoside triphosphate <=> 2,5-Diamino-6-(5'-triphosphoryl-3',4'-trihydroxy-2'-oxopentyl)-amino-4-oxopyrimidine. Reaction R05048 (Clopa_0287), as in step 3 of module M00126.
(4) 2,5-Diamino-6-(5'-triphosphoryl-3',4'-trihydroxy-2'-oxopentyl)-amino-4-oxopyrimidine <=> 7,8-Dihydroneopterin 3'-triphosphate. Reaction R04639 (Clopa_0287), as in step 4 of module M00126.
(5) 7,8-Dihydroneopterin 3'-triphosphate <=> 6-Carboxy-5,6,7,8-tetrahydropterin. 7,8-Dihydroneopterin 3'-triphosphate + H2O <=> 6-Carboxy-5,6,7,8-tetrahydropterin + Acetaldehyde + Triphosphate (R09959, EC 4.1.2.50). Catalysed by 6-pyruvoyltetrahydropterin/6-carboxytetrahydropterin synthase: Clopa_0683.
(6) 6-Carboxy-5,6,7,8-tetrahydropterin <=> 7-Carboxy-7-carbaguanine. 6-Carboxy-5,6,7,8-tetrahydropterin <=> 7-Carboxy-7-carbaguanine + Ammonia (R10002, EC 4.3.99.3). Catalysed by 7-carboxy-7-deazaguanine synthase: Clopa_0684.
(7) 7-Carboxy-7-carbaguanine <=> 7-Cyano-7-carbaguanine. 2 ATP + Ammonia + 7-Carboxy-7-carbaguanine <=> 2 AMP + 2 Diphosphate + 7-Cyano-7-carbaguanine (R09978, EC 6.3.4.20). Catalysed by 7-cyano-7-deazaguanine synthase: Clopa_3253.
(8) 7-Cyano-7-carbaguanine <=> 7-Aminomethyl-7-carbaguanine. Reaction R07605. No gene is listed for this step.

Shikimate pathway, phosphoenolpyruvate + erythrose-4P => chorismate (module M00022, partly present):
(1) Phosphoenolpyruvate + D-Erythrose 4-phosphate <=> 2-Dehydro-3-deoxy-D-arabino-heptonate 7-phosphate. Phosphoenolpyruvate + D-Erythrose 4-phosphate + H2O <=> 2-Dehydro-3-deoxy-D-arabino-heptonate 7-phosphate + Orthophosphate (R01826, EC 2.5.1.54). Catalysed by 3-deoxy-7-phosphoheptulonate synthase: Clopa_4665.
(2) 2-Dehydro-3-deoxy-D-arabino-heptonate 7-phosphate <=> 3-Dehydroquinate. 2-Dehydro-3-deoxy-D-arabino-heptonate 7-phosphate <=> 3-Dehydroquinate + Orthophosphate (R03083, EC 4.2.3.4). Catalysed by 3-dehydroquinate synthase: Clopa_4663.
(3) 3-Dehydroquinate <=> 3-Dehydroshikimate. 3-Dehydroquinate <=> 3-Dehydroshikimate + H2O (R03084, EC 4.2.1.10). Catalysed by 3-dehydroquinate dehydratase II: Clopa_4658.
(4) 3-Dehydroshikimate <=> Shikimate. Reaction R02413. No gene is listed for this step.
(5) Shikimate <=> Shikimate 3-phosphate. ATP + Shikimate <=> ADP + Shikimate 3-phosphate (R02412, EC 2.7.1.71). Catalysed by shikimate kinase: Clopa_4659.
(6) Shikimate 3-phosphate <=> 5-O-(1-Carboxyvinyl)-3-phosphoshikimate. Phosphoenolpyruvate + Shikimate 3-phosphate <=> Orthophosphate + 5-O-(1-Carboxyvinyl)-3-phosphoshikimate (R03460, EC 2.5.1.19). Catalysed by 3-phosphoshikimate 1-carboxyvinyltransferase: Clopa_4662.
(7) 5-O-(1-Carboxyvinyl)-3-phosphoshikimate <=> Chorismate. 5-O-(1-Carboxyvinyl)-3-phosphoshikimate <=> Chorismate + Orthophosphate (R01714, EC 4.2.3.5). Catalysed by chorismate synthase: Clopa_4661.

Pyrimidine degradation, uracil => beta-alanine, thymine => 3-aminoisobutanoate (module M00046, partly present):
(1) Uracil <=> 5,6-Dihydrouracil. 5,6-Dihydrouracil + NAD+ <=> Uracil + NADH + H+ (R00977, EC 1.3.1.1). Catalysed by dihydropyrimidine dehydrogenase (NAD+) subunit PreA: Clopa_1055.
(2) 5,6-Dihydrouracil <=> 3-Ureidopropionate. 5,6-Dihydrouracil + H2O <=> 3-Ureidopropionate (R02269, EC 3.5.2.2). Catalysed by dihydropyrimidinase: Clopa_0433, Clopa_1053.
(3) 3-Ureidopropionate <=> beta-Alanine. 3-Ureidopropionate + H2O <=> beta-Alanine + CO2 + Ammonia (R00905, EC 3.5.1.6). Catalysed by beta-ureidopropionase / N-carbamoyl-L-amino-acid hydrolase: Clopa_1051.
(4) New starting compound: Thymine <=> (R)-5,6-Dihydrothymine. (R)-5,6-Dihydrothymine + NAD+ <=> Thymine + NADH + H+ (R11026, EC 1.3.1.1). Catalysed by dihydropyrimidine dehydrogenase (NAD+) subunit PreA: Clopa_1055.
(5) (R)-5,6-Dihydrothymine <=> (R)-3-Ureidoisobutyrate. (R)-5,6-Dihydrothymine + H2O <=> (R)-3-Ureidoisobutyrate (R03055, EC 3.5.2.2). Catalysed by dihydropyrimidinase: Clopa_0433, Clopa_1053.
(6) (R)-3-Ureidoisobutyrate <=> (R)-3-Amino-2-methylpropanoate. (R)-3-Ureidoisobutyrate + H2O <=> (R)-3-Amino-2-methylpropanoate + CO2 + Ammonia (R04666, EC 3.5.1.6). Catalysed by beta-ureidopropionase / N-carbamoyl-L-amino-acid hydrolase: Clopa_1051.

Reductive acetyl-CoA pathway (Wood-Ljungdahl pathway) (module M00377, partly present):
(1) CO2 <=> CO. CO + H2O + 2 Oxidized ferredoxin <=> CO2 + 2 Reduced ferredoxin + 2 H+ (R07157, EC 1.2.7.4). Catalysed by anaerobic carbon-monoxide dehydrogenase iron sulfur subunit: Clopa_1483; anaerobic carbon-monoxide dehydrogenase catalytic subunit: Clopa_0057, Clopa_1484, Clopa_2128, Clopa_3232.
(2) From the substrate of step 1: CO2 <=> Formate. CO2 + Hydrogen <=> Formate (R12754, EC 1.17.98.5). Catalysed by formate dehydrogenase (hydrogenase) / hydrogen-dependent carbon dioxide reductase: Clopa_0987.
(3) Formate + Tetrahydrofolate <=> 10-Formyltetrahydrofolate. Reaction R00943 (Clopa_4564), as in step 4 of module M00140.
(4) 10-Formyltetrahydrofolate <=> 5,10-Methenyltetrahydrofolate. Reaction R01655 (Clopa_2832, Clopa_3023), as in step 3 of module M00140.
(5) 5,10-Methenyltetrahydrofolate <=> 5,10-Methylenetetrahydrofolate. Reaction R01220 (Clopa_2832), as in step 2 of module M00140.
(6) 5,10-Methylenetetrahydrofolate <=> 5-Methyltetrahydrofolate. 5-Methyltetrahydrofolate + NAD+ <=> 5,10-Methylenetetrahydrofolate + NADH + H+ (R07168, EC 1.5.1.54). Catalysed by methylenetetrahydrofolate reductase (NADH): Clopa_4821.
(7) CO + 5-Methyltetrahydrofolate => Tetrahydrofolate + Acetyl-CoA. Reaction R02289 then R08433 or R10243. No gene is listed for this step.

Glucuronate degradation, glucuronate => pyruvate + glyceraldehyde-3P (module M00061, partly present):
(1) D-Glucuronate <=> D-Fructuronate (R01482, EC 5.3.1.12). Catalysed by glucuronate isomerase: Clopa_4711.
(2) D-Fructuronate <=> D-Mannonate. Reaction R02454. No gene is listed for this step.
(3) D-Mannonate <=> 2-Dehydro-3-deoxy-D-gluconate. D-Mannonate <=> 2-Dehydro-3-deoxy-D-gluconate + H2O (R05606, EC 4.2.1.8). Catalysed by mannonate dehydratase: Clopa_1610, Clopa_4710.
(4) 2-Dehydro-3-deoxy-D-gluconate <=> 2-Dehydro-3-deoxy-6-phospho-D-gluconate. ATP + 2-Dehydro-3-deoxy-D-gluconate <=> ADP + 2-Dehydro-3-deoxy-6-phospho-D-gluconate (R01541, EC 2.7.1.45). Catalysed by 2-dehydro-3-deoxygluconokinase: Clopa_2301, Clopa_4877.
(5) 2-Dehydro-3-deoxy-6-phospho-D-gluconate <=> Pyruvate + D-Glyceraldehyde 3-phosphate. 2-Dehydro-3-deoxy-6-phospho-D-gluconate <=> D-Glyceraldehyde 3-phosphate + Pyruvate (R05605, EC 4.1.2.14). Catalysed by 2-dehydro-3-deoxyphosphogluconate aldolase / (4S)-4-hydroxy-2-oxoglutarate aldolase: Clopa_0712, Clopa_4878.

Galacturonate degradation, bacteria, galacturonate => pyruvate + glyceraldehyde-3P (module M00631, partly present):
(1) D-Galacturonate <=> D-Tagaturonate (R01983, EC 5.3.1.12). Catalysed by glucuronate isomerase: Clopa_4711.
(2) D-Tagaturonate <=> D-Altronate. Reaction R02555. No gene is listed for this step.
(3) D-Altronate <=> 2-Dehydro-3-deoxy-D-gluconate. D-Altronate <=> 2-Dehydro-3-deoxy-D-gluconate + H2O (R01540, EC 4.2.1.7). Catalysed by altronate dehydratase small subunit: Clopa_0819; altronate dehydratase large subunit: Clopa_0820.
(4) 2-Dehydro-3-deoxy-D-gluconate <=> 2-Dehydro-3-deoxy-6-phospho-D-gluconate. Reaction R01541 (Clopa_2301, Clopa_4877), as in step 4 of module M00061.
(5) 2-Dehydro-3-deoxy-6-phospho-D-gluconate <=> Pyruvate + D-Glyceraldehyde 3-phosphate. Reaction R05605 (Clopa_0712, Clopa_4878), as in step 5 of module M00061.

Molybdenum cofactor biosynthesis, GTP => molybdenum cofactor (module M00880, partly present):
(1) GTP <=> (8S)-3',8-Cyclo-7,8-dihydroguanosine 5'-triphosphate. GTP + S-Adenosyl-L-methionine + Reduced acceptor <=> (8S)-3',8-Cyclo-7,8-dihydroguanosine 5'-triphosphate + 5'-Deoxyadenosine + L-Methionine + Acceptor (R09394, EC 4.1.99.22). Catalysed by GTP 3',8-cyclase: Clopa_0993.
(2) (8S)-3',8-Cyclo-7,8-dihydroguanosine 5'-triphosphate <=> Precursor Z. (8S)-3',8-Cyclo-7,8-dihydroguanosine 5'-triphosphate + H2O <=> Precursor Z + Diphosphate (R11372, EC 4.6.1.17). Catalysed by cyclic pyranopterin monophosphate synthase: Clopa_0405.
(3) Precursor Z <=> Molybdopterin. Reaction R09395. No gene is listed for this step.
(4) Molybdopterin <=> Adenylated molybdopterin. ATP + Molybdopterin <=> Diphosphate + Adenylated molybdopterin (R09726, EC 2.7.7.75). Catalysed by molybdopterin adenylyltransferase: Clopa_0986.
(5) Adenylated molybdopterin <=> Molybdoenzyme molybdenum cofactor. Adenylated molybdopterin + Molybdate <=> Molybdoenzyme molybdenum cofactor + AMP + H2O (R09735, EC 2.10.1.1). Catalysed by molybdopterin molybdotransferase: Clopa_0988, Clopa_4244, Clopa_4245.

Adenine ribonucleotide degradation, AMP => Urate (module M00958, partly present):
(1) AMP <=> IMP. Reaction R00181. No gene is listed for this step.
(2) IMP <=> Inosine. IMP + H2O <=> Inosine + Orthophosphate (R01126, EC 3.1.3.5). Catalysed by 5'/3'-nucleotidase: Clopa_4042; 2',3'-cyclic-nucleotide 2'-phosphodiesterase / 3'-nucleotidase / 5'-nucleotidase: Clopa_3658; 5'-nucleotidase / UDP-sugar diphosphatase: Clopa_3896.
(3) From the substrate of step 1: AMP <=> Adenosine. AMP + H2O <=> Adenosine + Orthophosphate (R00183, EC 3.1.3.5). Catalysed by 5'/3'-nucleotidase: Clopa_4042; 2',3'-cyclic-nucleotide 2'-phosphodiesterase / 3'-nucleotidase / 5'-nucleotidase: Clopa_3658; 5'-nucleotidase / UDP-sugar diphosphatase: Clopa_3896.
(4) Adenosine <=> Inosine. Adenosine + H2O <=> Inosine + Ammonia (R01560, EC 3.5.4.4). Catalysed by purine-nucleoside/S-methyl-5'-thioadenosine phosphorylase / adenosine deaminase: Clopa_2429.
(5) Inosine <=> Hypoxanthine. Inosine + Orthophosphate <=> Hypoxanthine + alpha-D-Ribose 1-phosphate (R01863, EC 2.4.2.1). Catalysed by purine-nucleoside phosphorylase: Clopa_2718, Clopa_2719; purine-nucleoside/S-methyl-5'-thioadenosine phosphorylase / adenosine deaminase: Clopa_2429; purine/pyrimidine-nucleoside phosphorylase: Clopa_3674.
(6) Hypoxanthine <=> Xanthine. Reaction R01768 or R01769. No gene is listed for this step.
(7) Xanthine <=> Urate. Reaction R02103 or R02107. No gene is listed for this step.

Phenylalanine biosynthesis, chorismate => phenylpyruvate => phenylalanine (module M00024, partly present):
(1) Chorismate <=> Prephenate (R01715, EC 5.4.99.5). Catalysed by chorismate mutase: Clopa_3498.
(2) Prephenate <=> Phenylpyruvate. Prephenate <=> Phenylpyruvate + H2O + CO2 (R01373, EC 4.2.1.51). Catalysed by prephenate dehydratase: Clopa_3986.
(3) Phenylpyruvate <=> L-Phenylalanine. L-Phenylalanine + 2-Oxoglutarate <=> Phenylpyruvate + L-Glutamate (R00694, EC 2.6.1.1, 2.6.1.9). Catalysed by aspartate aminotransferase: Clopa_2608; histidinol-phosphate aminotransferase: Clopa_4050, Clopa_4187; aspartate aminotransferase: Clopa_3657.

Tyrosine biosynthesis, chorismate => HPP => tyrosine (module M00025, partly present):
(1) Chorismate <=> Prephenate. Reaction R01715 (Clopa_3498), as in step 1 of module M00024.
(2) Prephenate <=> 3-(4-Hydroxyphenyl)pyruvate. Prephenate + NAD+ <=> 3-(4-Hydroxyphenyl)pyruvate + CO2 + NADH + H+ (R01728, EC 1.3.1.12). Catalysed by prephenate dehydrogenase: Clopa_4664.
(3) 3-(4-Hydroxyphenyl)pyruvate <=> L-Tyrosine. L-Tyrosine + 2-Oxoglutarate <=> 3-(4-Hydroxyphenyl)pyruvate + L-Glutamate (R00734, EC 2.6.1.1, 2.6.1.9). Catalysed by aspartate aminotransferase: Clopa_2608; histidinol-phosphate aminotransferase: Clopa_4050, Clopa_4187; aspartate aminotransferase: Clopa_3657.

C10-C20 isoprenoid biosynthesis, bacteria (module M00364, partly present):
(1) Dimethylallyl diphosphate + Isopentenyl diphosphate <=> Geranyl diphosphate. Dimethylallyl diphosphate + Isopentenyl diphosphate <=> Diphosphate + Geranyl diphosphate (R01658, EC 2.5.1.1). Catalysed by geranylgeranyl diphosphate synthase, type II: Clopa_2829.
(2) Geranyl diphosphate + Isopentenyl diphosphate <=> trans,trans-Farnesyl diphosphate. Geranyl diphosphate + Isopentenyl diphosphate <=> Diphosphate + trans,trans-Farnesyl diphosphate (R02003, EC 2.5.1.10). Catalysed by geranylgeranyl diphosphate synthase, type II: Clopa_2829.
(3) trans,trans-Farnesyl diphosphate + Isopentenyl diphosphate <=> Geranylgeranyl diphosphate. trans,trans-Farnesyl diphosphate + Isopentenyl diphosphate <=> Diphosphate + Geranylgeranyl diphosphate (R02061, EC 2.5.1.29). Catalysed by geranylgeranyl diphosphate synthase, type II: Clopa_2829.

Polyamine biosynthesis, arginine => agmatine => putrescine => spermidine (module M00133, partly present):
(1) L-Arginine <=> Agmatine. L-Arginine <=> Agmatine + CO2 (R00566, EC 4.1.1.19). Catalysed by arginine decarboxylase: Clopa_3055.
(2) Agmatine <=> Putrescine. Reaction R01157. No gene is listed for this step.
(3) New starting compound: S-Adenosyl-L-methionine <=> S-Adenosylmethioninamine. S-Adenosyl-L-methionine + H+ <=> S-Adenosylmethioninamine + CO2 (R00178, EC 4.1.1.50). Catalysed by S-adenosylmethionine decarboxylase: Clopa_4081.
(4) S-Adenosylmethioninamine + Putrescine <=> Spermidine. S-Adenosylmethioninamine + Putrescine <=> 5'-Methylthioadenosine + Spermidine (R01920, EC 2.5.1.16). Catalysed by spermidine synthase: Clopa_1760, Clopa_3020.

Assimilatory sulfate reduction, sulfate => H2S (module M00176, partly present):
(1) Sulfate <=> Adenylyl sulfate. ATP + Sulfate <=> Diphosphate + Adenylyl sulfate (R00529, EC 2.7.7.4). Catalysed by bifunctional enzyme CysN/CysC: Clopa_4340; sulfate adenylyltransferase subunit 2: Clopa_4341.
(2) Adenylyl sulfate <=> 3'-Phosphoadenylyl sulfate. ATP + Adenylyl sulfate <=> ADP + 3'-Phosphoadenylyl sulfate (R00509, EC 2.7.1.25). Catalysed by adenylylsulfate kinase: Clopa_4348; bifunctional enzyme CysN/CysC: Clopa_4340.
(3) 3'-Phosphoadenylyl sulfate <=> Sulfite. Reaction R02021. No gene is listed for this step.
(4) Sulfite <=> Hydrogen sulfide. Hydrogen sulfide + 6 Oxidized ferredoxin + 3 H2O <=> Sulfite + 6 Reduced ferredoxin + 6 H+ (R00859, EC 1.8.7.1). Catalysed by sulfite reductase (ferredoxin): Clopa_4350.

Isoleucine biosynthesis, pyruvate => 2-oxobutanoate (module M00535, partly present):
(1) Pyruvate <=> (R)-2-Methylmalate. Reaction R07399. No gene is listed for this step.
(2) (R)-2-Methylmalate <=> 2-Methylmaleate. (R)-2-Methylmalate <=> 2-Methylmaleate + H2O (R03896, EC 4.2.1.35). Catalysed by 3-isopropylmalate/(R)-2-methylmalate dehydratase large subunit: Clopa_2227; 3-isopropylmalate/(R)-2-methylmalate dehydratase small subunit: Clopa_2228.
(3) 2-Methylmaleate <=> D-erythro-3-Methylmalate. 2-Methylmaleate + H2O <=> D-erythro-3-Methylmalate (R03898, EC 4.2.1.35). Catalysed by 3-isopropylmalate/(R)-2-methylmalate dehydratase large subunit: Clopa_2227; 3-isopropylmalate/(R)-2-methylmalate dehydratase small subunit: Clopa_2228.
(4) D-erythro-3-Methylmalate <=> 2-Oxobutanoate. 2-Oxobutanoate + CO2 + NADH + H+ <=> D-erythro-3-Methylmalate + NAD+ (R00994, EC 1.1.1.85). Catalysed by 3-isopropylmalate dehydrogenase: Clopa_2229.

Cysteine biosynthesis, methionine => cysteine (module M00609, partly present):
(1) L-Methionine <=> S-Adenosyl-L-methionine. Orthophosphate + Diphosphate + S-Adenosyl-L-methionine <=> ATP + L-Methionine + H2O (R00177, EC 2.5.1.6). Catalysed by S-adenosylmethionine synthetase: Clopa_3723, Clopa_4147, Clopa_4365.
